One subsystem of AGORA2 Staphylococcus aureus subsp aureus CIGC341D, a genome-scale metabolic model of Staphylococcus aureus subsp aureus CIGC341D, version 2.01: 8 reactions and 10 genes.

1. L-alanine dehydrogenase, EC 1.4.1.1
   L-alanine + H2O + NAD+ → H+ + NADH + Ammonium + Pyruvate  (cytosol)
   Genes: 931456.3.2218.peg or 931456.3.2553.peg

2. Alanine Racemase, EC 5.1.1.1
   L-alanine ⇌ D-alanine  (cytosol)
   Genes: 931456.3.2859.peg

3. D-alanine--D-alanine ligase (EC 6.3.2.4)
   2 D-alanine + ATP → ADP + D-Alanyl-D-alanine + H+ + phosphate  (cytosol)

4. Argininosuccinate Lyase, EC 4.3.2.1
   N(omega)-(L-Arginino)succinate ⇌ L-arginine + Fumarate  (cytosol)
   Genes: 931456.3.1492_26.peg or 931456.3.2771_25.peg

5. Argininosuccinate Synthase, EC 6.3.4.5
   L-aspartate + ATP + L-citrulline → AMP + N(omega)-(L-Arginino)succinate + H+ + Diphosphate  (cytosol)
   Genes: 931456.3.1493_23.peg

6. Asparagine Synthase (Glutamine-Hydrolysing), EC 6.3.5.4
   L-aspartate + ATP + L-glutamine + H2O → AMP + L-asparagine + L-glutamate + H+ + Diphosphate  (cytosol)

7. L-Asparagine Amidohydrolase / Cyanoamino Acid Metabolism / Nitrogen Metabolism Ec:3.5.1.1 Ec:3.5.1.38
   L-asparagine + H2O → L-aspartate + Ammonium  (cytosol)
   Genes: 931456.3.2257_15.peg

8. Aspartate Transaminase, EC 2.6.1.1
   2-Oxoglutarate + L-aspartate ⇌ L-glutamate + Oxaloacetate  (cytosol)
   Genes: 931456.3.2800.peg or 931456.3.379.peg or 931456.3.380.peg

Genes: 931456.3.2218.peg, 931456.3.2553.peg, 931456.3.2859.peg, 931456.3.1492_26.peg, 931456.3.2771_25.peg, 931456.3.1493_23.peg, 931456.3.2800.peg, 931456.3.379.peg, 931456.3.380.peg, 931456.3.2257_15.peg

Subsystem: Alanine and aspartate metabolism